Folate metabolism in Bacteroides pyogenes DSM20611
Subsystem of AGORA 1.03 Bacteroides pyogenes DSM20611, a genome-scale metabolic model of Bacteroides pyogenes DSM20611. It holds 27 reactions and 22 genes.

- chorismate + L-glutamine => 4-amino-4-deoxychorismate + L-glutamate(1-) in the cytosol. 4-amino-4-deoxychorismate synthase (EC 2.6.1.85), encoded by g.207059.CDS.306 or g.207059.CDS.306 or g.207059.CDS.1542.
- 4-amino-4-deoxychorismate => 4-Aminobenzoate + H+ + pyruvate in the cytosol. 4-aminobenzoate synthase (EC 4.1.3.38), encoded by g.207059.CDS.1593.
- 2-Amino-4-hydroxy-6-hydroxymethyl-7,8-dihydropteridine + 4-Aminobenzoate => Dihydropteroate + H2O in the cytosol. dihydropteroate synthase, encoded by g.207059.CDS.2670.
- ATP + Dihydropteroate + L-glutamate(1-) => ADP + 7,8-Dihydrofolate + H+ + phosphate in the cytosol. dihydrofolate synthase (EC 6.3.2.12, 6.3.2.17), encoded by g.207059.CDS.1834 and g.207059.CDS.1834.
- 7,8-Dihydrofolate + NADP+ <=> Folate + NADPH in the cytosol. dihydrofolate reductase, encoded by g.207059.CDS.950.
- 7,8-Dihydrofolate + H+ + NADPH <=> NADP+ + 5,6,7,8-Tetrahydrofolate in the cytosol. Dihydrofolate Reductase (EC 1.5.1.3), encoded by g.207059.CDS.950.
- ATP + L-glutamate(1-) + 5,6,7,8-Tetrahydrofolate => ADP + H+ + phosphate + Tetrahydrofolyl-[Glu](2) in the cytosol. TetrahydrofolateL-glutamate gamma-ligase (ADP-forming) (EC 6.3.2.17), encoded by g.207059.CDS.1834 and g.207059.CDS.1834.
- ATP + Formate + 5,6,7,8-Tetrahydrofolate => 10-Formyltetrahydrofolate + ADP + phosphate in the cytosol. Formate-Tetrahydrofolate Ligase, encoded by g.207059.CDS.2125.
- 10-Formyltetrahydrofolate + ATP + 4 L-glutamate(1-) => 10-formyltetrahydrofolate-[Glu](5) + ADP + 3 H2O + H+ + phosphate in the cytosol. Folylpolyglutamate Synthetase (10Fthf), encoded by g.207059.CDS.1834 and g.207059.CDS.1834.
- H2O + 5,10-Methenyltetrahydrofolate <=> 10-Formyltetrahydrofolate + H+ in the cytosol. Methenyltetrahydrofolate Cyclohydrolase (EC 1.5.1.15, 3.5.4.9), encoded by g.207059.CDS.2125 or (g.207059.CDS.157 and g.207059.CDS.157).
- 5-Formiminotetrahydrofolate + L-glutamate(1-) <=> N-Formimidoyl-L-glutamate + H+ + 5,6,7,8-Tetrahydrofolate in the cytosol. Glutamate formiminotransferase (EC 2.1.2.5) @ Glutamate formyltransferase, encoded by g.207059.CDS.2109 or g.207059.CDS.2483.
- Glycine + NAD+ + 5,6,7,8-Tetrahydrofolate => CO2 + 5,10-Methylenetetrahydrofolate + NADH + Ammonium in the cytosol. Glycine Cleavage System (EC 1.4.4.2, 1.8.1.4, 2.1.2.10), encoded by g.207059.CDS.779.
- 5-Methyltetrahydrofolate + NADP+ <=> 2 H+ + 5,10-Methylenetetrahydrofolate + NADPH in the cytosol. methylenetetrahydrofolate reductase NADPH2, encoded by g.207059.CDS.1996.
- 5,10-Methylenetetrahydrofolate + NADP+ <=> 5,10-Methenyltetrahydrofolate + NADPH in the cytosol. Methylenetetrahydrofolate Dehydrogenase (NADP) (EC 1.5.1.5), encoded by g.207059.CDS.157 and g.207059.CDS.157.
- 5-formyltetrahydrofolate(2-) + H+ <=> H2O + 5,10-Methenyltetrahydrofolate in the cytosol. aminomethyltransferase, encoded by g.207059.CDS.779.
- 5-Formiminotetrahydrofolate + 2 H+ <=> 5,10-Methenyltetrahydrofolate + Ammonium in the cytosol. Formiminotetrahydrofolate Cyclodeaminase (Ec 4.3.1.4), encoded by g.207059.CDS.2375.
- 5-Methyltetrahydrofolate + NAD+ <=> 2 H+ + 5,10-Methylenetetrahydrofolate + NADH in the cytosol. 5-Methyltetrahydrofolate:NAD+ Oxidoreductase / Ec:1.5.1.20, encoded by g.207059.CDS.1996.
- 2-Amino-4-hydroxy-6-hydroxymethyl-7,8-dihydropteridine diphosphate + 4-Aminobenzoate => Dihydropteroate + Diphosphate in the cytosol. dihydropteroate synthase (EC 2.5.1.15), encoded by g.207059.CDS.2670.
- 7,8-dihydroneopterin 3-triphosphate(4-) + 3 H2O => Dihydroneopterin + 2 H+ + 3 phosphate in the cytosol. alkaline phosphatase (Dihydroneopterin) (EC 3.1.3.1), encoded by g.207059.CDS.1975 or g.207059.CDS.2631 or g.207059.CDS.3111.
- Dihydroneopterin => 2-Amino-4-hydroxy-6-hydroxymethyl-7,8-dihydropteridine + glycolaldehyde in the cytosol. dihydroneopterin aldolase, encoded by g.207059.CDS.2069.
- 2-Amino-4-hydroxy-6-hydroxymethyl-7,8-dihydropteridine + ATP => 2-Amino-4-hydroxy-6-hydroxymethyl-7,8-dihydropteridine diphosphate + AMP + H+ in the cytosol. 2-amino-4-hydroxy-6-hydroxymethyldihydropteridine diphosphokinase, encoded by g.207059.CDS.2748 or g.207059.CDS.1218.
- meso-2,6-Diaminoheptanedioate + H2O + NADP+ <=> H+ + L-2-Amino-6-oxopimelate + NADPH + Ammonium in the cytosol. Meso-diaminopimelate D-dehydrogenase, encoded by g.207059.CDS.1790.
- 5-formyltetrahydrofolate(2-) + ATP => ADP + 5,10-Methenyltetrahydrofolate + phosphate in the cytosol. 5-Formethyltetrahydrofolate Cyclo-Ligase (EC 6.3.3.2), encoded by g.207059.CDS.1255.
- GTP + H2O => Formamidopyrimidine nucleoside triphosphate in the cytosol. GTP 7, 8-8, 9-Dihydrolase (EC 3.5.4.16), encoded by g.207059.CDS.1009.
- Formamidopyrimidine nucleoside triphosphate + H2O => 2,5-Diaminopyrimidine nucleoside triphosphate + Formate + H+ in the cytosol. Formamidopyrimidine Nucleoside Triphosphate 7, 8-8, 9-Dihydrolase (EC 3.5.4.16), encoded by g.207059.CDS.1009.
- 2,5-Diaminopyrimidine nucleoside triphosphate => 2,5-Diamino-6-(5-triphosphoryl-3,4-trihydroxy-2-oxopentyl)- amino-4-oxopyrimidine in the cytosol. GTP 7, 8-8, 9-Dihydrolase (EC 3.5.4.16), encoded by g.207059.CDS.1009.
- 7,8-dihydroneopterin 3-triphosphate(4-) + H2O => 2,5-Diamino-6-(5-triphosphoryl-3,4-trihydroxy-2-oxopentyl)- amino-4-oxopyrimidine in the cytosol. 2-Amino-4-Hydroxy-6- (Erythro-1, 2, 3-Trihydroxypropyl) Dihydropteridine Triphosphate 7, 8-8, 9-Dihydrolase (EC 3.5.4.16), encoded by g.207059.CDS.1009.